One subsystem of OSuccModel (HelgeMonsson/MasterThesis), a genome-scale metabolic model of Escherichia coli str. K-12 substr. MG1655: 8 reactions and 2 genes.
The model file names no subsystems; reactions are grouped by the subsystem or pathway that their identifiers have in BiGG, VMH, KEGG or MetaCyc, so a group may be only a fragment of its pathway.

- H2O + NADH → (R)-NADHX in the cytosol. NADH hydratase, encoded by gapA (can also be spontaneous).
- Adenosine 5'-(3-{5-[(2S)-5-carbamoyl-2-hydroxy-3,4-dihydropyridin-1-yl]-5-deoxy-?-D-ribofuranosyl} dihydrogen diphosphate) ⇌ (R)-NADHX in the cytosol. NADHX epimerase, encoded by nnr.
- H2O + NADH → Adenosine 5'-(3-{5-[(2S)-5-carbamoyl-2-hydroxy-3,4-dihydropyridin-1-yl]-5-deoxy-?-D-ribofuranosyl} dihydrogen diphosphate) in the cytosol. NADH hydratase, encoded by gapA (can also be spontaneous).
- ADP + Adenosine 5'-(3-{5-[(2S)-5-carbamoyl-2-hydroxy-3,4-dihydropyridin-1-yl]-5-deoxy-?-D-ribofuranosyl} dihydrogen diphosphate) → AMP + H+ + NADH + Phosphate in the cytosol. NADHX dehydratase, encoded by nnr.
- H2O + NADPH → (R)-NADPHX in the cytosol. NADPH hydratase, encoded by gapA (can also be spontaneous).
- (R)-NADPHX ⇌ (S)-NADPHX in the cytosol. NADPHX epimerase, encoded by nnr.
- ADP + (S)-NADPHX → AMP + H+ + NADPH + Phosphate in the cytosol. NADPHX dehydratase, encoded by nnr.
- H2O + NADPH → (S)-NADPHX in the cytosol. NADPH hydratase, encoded by gapA (can also be spontaneous).

Subsystem: Metabolite Repair